cleanWorkspace (franciscozorrilla/Chalmers-iGEM2018): Pentose phosphate pathway
Organism: an organism or community that the file does not name
22 reactions and 31 genes.

- ribose-1-phosphate <-> ribose-5-phosphate in the system. HMR_4354 (EC 5.4.2.2, 5.4.2.7), encoded by PGM1 or PGM2.
- ATP + ribose-5-phosphate -> AMP + PRPP in the system. HMR_4052 (EC 2.7.6.1), encoded by PRPS2 or PRPS1 or PRPS1L1.
- ADP + ribose-5-phosphate <-> ATP + ribose in the system. HMR_4350 (EC 2.7.1.15), encoded by BABAM2 or RBKS.
- H+ + NADH + ribose <-> NAD+ + ribitol in the system. HMR_4841 (EC 1.2.1.5), encoded by ALDH3B1 or ALDH3A1 or ALDH3B2 or ALDH1A3.
- ribose-5-phosphate <-> ribulose-5-phosphate in the system. HMR_4351 (EC 5.3.1.6), encoded by RPIA.
- D-xylulose-5-phosphate <-> ribulose-5-phosphate in the system. HMR_4477 (EC 5.1.3.1), encoded by RPE or LOC729020.
- D-xylulose-5-phosphate + ribose-5-phosphate <-> GAP + sedoheptulose-7-phosphate in the system. HMR_4501 (EC 2.2.1.1), encoded by TKTL1 or TKTL2 or TKT.
- 2-deoxy-D-ribose-5-phosphate <-> acetaldehyde + GAP in the system. HMR_4398 (EC 4.1.2.4), encoded by DERA.
- D-xylulose-5-phosphate + erythrose-4-phosphate <-> fructose-6-phosphate + GAP in the system. HMR_4404 (EC 2.2.1.1), encoded by TKTL1 or TKTL2 or TKT.
- GAP + sedoheptulose-7-phosphate <-> erythrose-4-phosphate + fructose-6-phosphate in the system. HMR_4565 (EC 2.2.1.2), encoded by TALDO1.
- ADP + sedoheptulose-1,7-bisphosphate <-> ATP + sedoheptulose-7-phosphate in the system. HMR_4567 (EC 2.7.1.11), encoded by PFKP or PFKL or PFKM.
- sedoheptulose-1,7-bisphosphate + UDP <-> sedoheptulose-7-phosphate + UTP in the system. HMR_4568 (EC 2.7.1.11), encoded by PFKP or PFKL or PFKM.
- ATP + sedoheptulose <-> ADP + sedoheptulose-7-phosphate in the system. HMR_9799 (EC 2.7.1.14), encoded by SHPK.
- ATP + sedoheptulose <-> ADP + sedoheptulose-1-phosphate in the system. HMR_9800 (EC 2.7.1.3), encoded by KHK.
- 2-deoxy-D-ribose-1-phosphate <-> 2-deoxy-D-ribose-5-phosphate in the system. HMR_4710 (EC 5.4.2.7), encoded by PGM2 or ST20.
- ATP + deoxyribose -> 2-deoxy-D-ribose-5-phosphate + ADP in the system. HMR_8074 (EC 2.7.1.15), encoded by BABAM2 or RBKS.
- glucose-6-phosphate + NADP+ -> glucono-1,5-lactone-6-phosphate + H+ + NADPH in the system. HMR_4304 (EC 1.1.1.49), encoded by G6PD.
- glucono-1,5-lactone-6-phosphate + H+ + NADPH <-> glucose-6-phosphate + NADP+ in the system. HMR_4306 (EC 1.1.1.49), encoded by G6PD.
- glucono-1,5-lactone-6-phosphate + H+ + NADH <-> glucose-6-phosphate + NAD+ in the system. HMR_8653 (EC 3.1.1.31), encoded by H6PD or PGLS.
- glucono-1,5-lactone-6-phosphate + H2O -> 6-phospho-D-gluconate in the system. HMR_4623 (EC 3.1.1.31), encoded by H6PD or PGLS.
- 6-phospho-D-gluconate + NADP+ -> CO2 + H+ + NADPH + ribulose-5-phosphate in the system. HMR_4473 (EC 1.1.1.44), encoded by PGD.
- 6-phospho-D-gluconate + ADP <-> ATP + D-gluconic acid in the system. HMR_4476 (EC 2.3.1.57), encoded by SAT1 or SAT2.